Transport, Outer Membrane in Clostridium polysaccharolyticum DSM 1801
Subsystem of EMBL GEMs Clostridium polysaccharolyticum DSM 1801, a genome-scale metabolic model of Clostridium polysaccharolyticum DSM 1801. It holds 10 reactions and 1 gene.
The model file names no subsystems; reactions are grouped by the subsystem or pathway that their identifiers have in BiGG, VMH, KEGG or MetaCyc, so a group may be only a fragment of its pathway.

1. 1,4-alpha-D-glucan transport via diffusion (extracellular to periplasm) irreversible (14GLUCANtexi), EC 2.4.1.161
   1,4-alpha-D-glucan [extracellular space] → 1,4-alpha-D-glucan [periplasm]

2. 3-methylbutanoic acid transport via diffusion (extracellular to periplasm) (3MBtex)
   3-Methylbutanoic acid [extracellular space] ⇌ 3-Methylbutanoic acid [periplasm]
   Genes: WP_092474851.1

3. 3OXOADPt LPAREN ex RPAREN (3OXOADPt_ex)
   3-Oxoadipate [extracellular space] ⇌ 3-Oxoadipate [periplasm]

4. Fe-enterobactin transport via ton system (extracellular) (FEENTERtonex)
   Fe-enterobactin [extracellular space] + H+ [periplasm] → H+ [cytosol] + Fe-enterobactin [periplasm]

5. Guanine transport via diffusion (extracellular to periplasm) (GUAtex)
   Guanine [extracellular space] ⇌ Guanine [periplasm]
   Genes: WP_092474851.1

6. Isobutyrate transport via diffusion (extracellular to periplasm) (IBTtex)
   Isobutyrate [extracellular space] ⇌ Isobutyrate [periplasm]
   Genes: WP_092474851.1

7. Protoheme transport irreversible out via diffusion (periplasm to extracellular) (PHEMEtiex)
   Protoheme [periplasm] → Protoheme [extracellular space]

8. Salmochelin S4 Fe III transport via ton system extracellular (SALCHS4FEtonex)
   H+ [periplasm] + Salmochelin-S4-Fe-III [extracellular space] → H+ [cytosol] + Salmochelin-S4-Fe-III [periplasm]

9. Toluene  outer membrane porin transport (TOLtex)
   Toluene [extracellular space] ⇌ Toluene [periplasm]
   Genes: WP_092474851.1

10. Tetradecenoate transport via facilitated irreversible diffusion (extracellular to periplasm) (TTDCEAtexi)
   Tetradecenoate (n-C14:1) [extracellular space] → Tetradecenoate (n-C14:1) [periplasm]